# Biosynthesis of amino acids - Burkholderia seminalis
KEGG pathway bsem01230
Organism: Burkholderia seminalis (Prokaryotes > Bacteria > Betaproteobacteria > Burkholderia)
Genes are placed on KEGG's reference pathway by orthology. The organism may not use every step.
Class: Pathway map

This map presents a modular architecture of the biosynthesis pathways of twenty amino acids, which may be viewed as consisting of the core part and its extensions. The core part is the KEGG module for conversion of three-carbon compounds from glyceraldehyde-3P to pyruvate, together with the pathways around serine and glycine. This KEGG module is the most conserved one in the KEGG MODULE database and is found in almost all the completely sequenced genomes. The extensions are the pathways containing the reaction modules RM001, RM033, RM032, and RM002 for biosynthesis of branched-chain amino acids (left) and basic amino acids (bottom), and the pathways for biosynthesis of histidine and aromatic amino acids (top right). It is interesting to note that the so-called essential amino acids that cannot be synthesized in human and other organisms generally appear in these extensions. Furthermore, the bottom extension of basic amino acids appears to be most divergent containing multiple pathways for lysine biosynthesis and multiple gene sets for arginine biosynthesis.

## Valine/isoleucine biosynthesis, pyruvate => valine / 2-oxobutanoate => isoleucine (module M00019, complete in this genome)
Step 1: Pyruvate => (S)-2-Acetolactate. (S)-2-Acetolactate + CO2 <=> 2 Pyruvate (R00226, EC 2.2.1.6). Catalysed by acetolactate synthase I/II/III large subunit: WJ12_00720, WJ12_11470, WJ12_20020, WJ12_23510, WJ12_24080, WJ12_29355; acetolactate synthase I/III small subunit: WJ12_11465.
Step 2: (S)-2-Acetolactate <=> 3-Hydroxy-3-methyl-2-oxobutanoic acid (R05071, EC 1.1.1.86). Catalysed by ketol-acid reductoisomerase: WJ12_11460.
Step 3: 3-Hydroxy-3-methyl-2-oxobutanoic acid => (R)-2,3-Dihydroxy-3-methylbutanoate. (R)-2,3-Dihydroxy-3-methylbutanoate + NADP+ <=> 3-Hydroxy-3-methyl-2-oxobutanoic acid + NADPH + H+ (R04440, EC 1.1.1.86). Catalysed by ketol-acid reductoisomerase: WJ12_11460.
* Alternative to steps 2-3: (S)-2-Acetolactate => (R)-2,3-Dihydroxy-3-methylbutanoate. (R)-2,3-Dihydroxy-3-methylbutanoate + NADP+ <=> (S)-2-Acetolactate + NADPH + H+ (R04439, EC 1.1.1.86). Catalysed by ketol-acid reductoisomerase: WJ12_11460.
Step 4: (R)-2,3-Dihydroxy-3-methylbutanoate => 3-Methyl-2-oxobutanoic acid. (R)-2,3-Dihydroxy-3-methylbutanoate <=> 3-Methyl-2-oxobutanoic acid + H2O (R04441, EC 4.2.1.9). Catalysed by dihydroxy-acid dehydratase: WJ12_12380, WJ12_26155.
Step 5: 3-Methyl-2-oxobutanoic acid <=> L-Valine. L-Valine + 2-Oxoglutarate <=> 3-Methyl-2-oxobutanoic acid + L-Glutamate (R01214, EC 2.6.1.42). Catalysed by branched-chain amino acid aminotransferase: WJ12_13190, WJ12_27600.
Step 6: New starting compound: 2-Oxobutanoate => (S)-2-Aceto-2-hydroxybutanoate. Pyruvate + 2-Oxobutanoate <=> (S)-2-Aceto-2-hydroxybutanoate + CO2 (R08648, EC 2.2.1.6). Catalysed by acetolactate synthase I/II/III large subunit: WJ12_00720, WJ12_11470, WJ12_20020, WJ12_23510, WJ12_24080, WJ12_29355; acetolactate synthase I/III small subunit: WJ12_11465.
Step 7: (S)-2-Aceto-2-hydroxybutanoate <=> (R)-3-Hydroxy-3-methyl-2-oxopentanoate (R05069, EC 1.1.1.86). Catalysed by ketol-acid reductoisomerase: WJ12_11460.
Step 8: (R)-3-Hydroxy-3-methyl-2-oxopentanoate => (R)-2,3-Dihydroxy-3-methylpentanoate. (R)-2,3-Dihydroxy-3-methylpentanoate + NADP+ <=> (R)-3-Hydroxy-3-methyl-2-oxopentanoate + NADPH + H+ (R05068, EC 1.1.1.86). Catalysed by ketol-acid reductoisomerase: WJ12_11460.
Step 9: (R)-2,3-Dihydroxy-3-methylpentanoate => (S)-3-Methyl-2-oxopentanoic acid. (R)-2,3-Dihydroxy-3-methylpentanoate <=> (S)-3-Methyl-2-oxopentanoic acid + H2O (R05070, EC 4.2.1.9). Catalysed by dihydroxy-acid dehydratase: WJ12_12380, WJ12_26155.
Step 10: (S)-3-Methyl-2-oxopentanoic acid <=> L-Isoleucine. L-Isoleucine + 2-Oxoglutarate <=> (S)-3-Methyl-2-oxopentanoic acid + L-Glutamate (R02199, EC 2.6.1.42). Catalysed by branched-chain amino acid aminotransferase: WJ12_13190, WJ12_27600.

## Lysine biosynthesis, succinyl-DAP pathway, aspartate => lysine (module M00016, complete in this genome)
Step 1: L-Aspartate => 4-Phospho-L-aspartate. ATP + L-Aspartate <=> ADP + 4-Phospho-L-aspartate (R00480, EC 2.7.2.4). Catalysed by aspartate kinase: WJ12_10465.
Step 2: 4-Phospho-L-aspartate => L-Aspartate 4-semialdehyde. L-Aspartate 4-semialdehyde + Orthophosphate + NADP+ <=> 4-Phospho-L-aspartate + NADPH + H+ (R02291, EC 1.2.1.11). Catalysed by aspartate-semialdehyde dehydrogenase: WJ12_25210.
Step 3: L-Aspartate 4-semialdehyde => (2S,4S)-4-Hydroxy-2,3,4,5-tetrahydrodipicolinate. L-Aspartate 4-semialdehyde + Pyruvate <=> (2S,4S)-4-Hydroxy-2,3,4,5-tetrahydrodipicolinate + H2O (R10147, EC 4.3.3.7). Catalysed by 4-hydroxy-tetrahydrodipicolinate synthase: WJ12_10565, WJ12_14800, WJ12_19300.
Step 4: (2S,4S)-4-Hydroxy-2,3,4,5-tetrahydrodipicolinate => 2,3,4,5-Tetrahydrodipicolinate. 2,3,4,5-Tetrahydrodipicolinate + NAD+ + H2O <=> (2S,4S)-4-Hydroxy-2,3,4,5-tetrahydrodipicolinate + NADH + H+ (R04198, EC 1.17.1.8). Catalysed by 4-hydroxy-tetrahydrodipicolinate reductase: WJ12_02875, WJ12_30070. Alternatively: 2,3,4,5-Tetrahydrodipicolinate + NADP+ + H2O <=> (2S,4S)-4-Hydroxy-2,3,4,5-tetrahydrodipicolinate + NADPH + H+ (R04199, EC 1.17.1.8). Catalysed by 4-hydroxy-tetrahydrodipicolinate reductase: WJ12_02875, WJ12_30070.
Step 5: 2,3,4,5-Tetrahydrodipicolinate => N-Succinyl-2-L-amino-6-oxoheptanedioate. Succinyl-CoA + 2,3,4,5-Tetrahydrodipicolinate + H2O <=> CoA + N-Succinyl-2-L-amino-6-oxoheptanedioate (R04365, EC 2.3.1.117). Catalysed by 2,3,4,5-tetrahydropyridine-2,6-dicarboxylate N-succinyltransferase: WJ12_10185.
Step 6: N-Succinyl-2-L-amino-6-oxoheptanedioate => N-Succinyl-LL-2,6-diaminoheptanedioate. N-Succinyl-LL-2,6-diaminoheptanedioate + 2-Oxoglutarate <=> N-Succinyl-2-L-amino-6-oxoheptanedioate + L-Glutamate (R04475, EC 2.6.1.17). Catalysed by acetylornithine/N-succinyldiaminopimelate aminotransferase: argD (WJ12_12525); N-succinyldiaminopimelate aminotransferase: WJ12_10180.
Step 7: N-Succinyl-LL-2,6-diaminoheptanedioate => LL-2,6-Diaminoheptanedioate. N-Succinyl-LL-2,6-diaminoheptanedioate + H2O <=> Succinate + LL-2,6-Diaminoheptanedioate (R02734, EC 3.5.1.18). Catalysed by succinyl-diaminopimelate desuccinylase: WJ12_10195.
Step 8: LL-2,6-Diaminoheptanedioate <=> meso-2,6-Diaminoheptanedioate (R02735, EC 5.1.1.7). Catalysed by diaminopimelate epimerase: WJ12_15455, WJ12_33645.
Step 9: meso-2,6-Diaminoheptanedioate => L-Lysine. meso-2,6-Diaminoheptanedioate <=> L-Lysine + CO2 (R00451, EC 4.1.1.20). Catalysed by diaminopimelate decarboxylase: WJ12_30445.

## Shikimate pathway, phosphoenolpyruvate + erythrose-4P => chorismate (module M00022, complete in this genome)
Step 1: Phosphoenolpyruvate + D-Erythrose 4-phosphate => 2-Dehydro-3-deoxy-D-arabino-heptonate 7-phosphate. Phosphoenolpyruvate + D-Erythrose 4-phosphate + H2O <=> 2-Dehydro-3-deoxy-D-arabino-heptonate 7-phosphate + Orthophosphate (R01826, EC 2.5.1.54). Catalysed by 3-deoxy-7-phosphoheptulonate synthase: WJ12_03295, WJ12_08480, WJ12_33685.
Step 2: 2-Dehydro-3-deoxy-D-arabino-heptonate 7-phosphate => 3-Dehydroquinate. 2-Dehydro-3-deoxy-D-arabino-heptonate 7-phosphate <=> 3-Dehydroquinate + Orthophosphate (R03083, EC 4.2.3.4). Catalysed by 3-dehydroquinate synthase: WJ12_01650.
Step 3: 3-Dehydroquinate => 3-Dehydroshikimate. 3-Dehydroquinate <=> 3-Dehydroshikimate + H2O (R03084, EC 4.2.1.10). Catalysed by 3-dehydroquinate dehydratase II: WJ12_02655, WJ12_17585, WJ12_30760, WJ12_32570.
Step 4: 3-Dehydroshikimate => Shikimate. Shikimate + NADP+ <=> 3-Dehydroshikimate + NADPH + H+ (R02413, EC 1.1.1.25). Catalysed by shikimate dehydrogenase: aroE (WJ12_02685), aroE (WJ12_17580).
Step 5: Shikimate => Shikimate 3-phosphate. ATP + Shikimate <=> ADP + Shikimate 3-phosphate (R02412, EC 2.7.1.71). Catalysed by shikimate kinase: WJ12_01645, WJ12_08465.
Step 6: Shikimate 3-phosphate => 5-O-(1-Carboxyvinyl)-3-phosphoshikimate. Phosphoenolpyruvate + Shikimate 3-phosphate <=> Orthophosphate + 5-O-(1-Carboxyvinyl)-3-phosphoshikimate (R03460, EC 2.5.1.19). Catalysed by 3-phosphoshikimate 1-carboxyvinyltransferase: WJ12_04845.
Step 7: 5-O-(1-Carboxyvinyl)-3-phosphoshikimate => Chorismate. 5-O-(1-Carboxyvinyl)-3-phosphoshikimate <=> Chorismate + Orthophosphate (R01714, EC 4.2.3.5). Catalysed by chorismate synthase: WJ12_07195.

## Histidine biosynthesis, PRPP => histidine (module M00026, complete in this genome)
Step 1: 5-Phospho-alpha-D-ribose 1-diphosphate => 1-(5-Phospho-D-ribosyl)-ATP. 1-(5-Phospho-D-ribosyl)-ATP + Diphosphate <=> ATP + 5-Phospho-alpha-D-ribose 1-diphosphate (R01071, EC 2.4.2.17). Catalysed by ATP phosphoribosyltransferase: hisG (WJ12_01805); ATP phosphoribosyltransferase regulatory subunit: hisZ (WJ12_09035).
Step 2: 1-(5-Phospho-D-ribosyl)-ATP => Phosphoribosyl-AMP. 1-(5-Phospho-D-ribosyl)-ATP + H2O <=> Phosphoribosyl-AMP + Diphosphate (R04035, EC 3.6.1.31). Catalysed by phosphoribosyl-ATP pyrophosphohydrolase: WJ12_01850.
Step 3: Phosphoribosyl-AMP => 5-(5-Phospho-D-ribosylaminoformimino)-1-(5-phosphoribosyl)-imidazole-4-carboxamide. Phosphoribosyl-AMP + H2O <=> 5-(5-Phospho-D-ribosylaminoformimino)-1-(5-phosphoribosyl)-imidazole-4-carboxamide (R04037, EC 3.5.4.19). Catalysed by phosphoribosyl-AMP cyclohydrolase: WJ12_01845.
Step 4: 5-(5-Phospho-D-ribosylaminoformimino)-1-(5-phosphoribosyl)-imidazole-4-carboxamide <=> N-(5'-Phospho-D-1'-ribulosylformimino)-5-amino-1-(5''-phospho-D-ribosyl)-4-imidazolecarboxamide (R04640, EC 5.3.1.16). Catalysed by phosphoribosylformimino-5-aminoimidazole carboxamide ribotide isomerase: WJ12_01835.
Step 5: N-(5'-Phospho-D-1'-ribulosylformimino)-5-amino-1-(5''-phospho-D-ribosyl)-4-imidazolecarboxamide => D-erythro-1-(Imidazol-4-yl)glycerol 3-phosphate. N-(5'-Phospho-D-1'-ribulosylformimino)-5-amino-1-(5''-phospho-D-ribosyl)-4-imidazolecarboxamide + L-Glutamine <=> D-erythro-1-(Imidazol-4-yl)glycerol 3-phosphate + 1-(5'-Phosphoribosyl)-5-amino-4-imidazolecarboxamide + L-Glutamate (R04558, EC 4.3.2.10). Catalysed by imidazole glycerol-phosphate synthase subunit HisF: WJ12_01840; imidazole glycerol-phosphate synthase subunit HisH: hisH (WJ12_01830).
Step 6: D-erythro-1-(Imidazol-4-yl)glycerol 3-phosphate => 3-(Imidazol-4-yl)-2-oxopropyl phosphate. D-erythro-1-(Imidazol-4-yl)glycerol 3-phosphate <=> 3-(Imidazol-4-yl)-2-oxopropyl phosphate + H2O (R03457, EC 4.2.1.19). Catalysed by imidazoleglycerol-phosphate dehydratase: WJ12_01820.
Step 7: 3-(Imidazol-4-yl)-2-oxopropyl phosphate => L-Histidinol phosphate. L-Histidinol phosphate + 2-Oxoglutarate <=> 3-(Imidazol-4-yl)-2-oxopropyl phosphate + L-Glutamate (R03243, EC 2.6.1.9). Catalysed by histidinol-phosphate aminotransferase: WJ12_01815, WJ12_14095, WJ12_19750.
Step 8: L-Histidinol phosphate => L-Histidinol. Reaction R03013. No gene is listed for this step.
Step 9: L-Histidinol => L-Histidinal. L-Histidinol + NAD+ <=> L-Histidinal + NADH + H+ (R03012, EC 1.1.1.23). Catalysed by histidinol dehydrogenase: WJ12_01810.
Step 10: L-Histidinal => L-Histidine. L-Histidinal + H2O + NAD+ <=> L-Histidine + NADH + H+ (R01163, EC 1.1.1.23). Catalysed by histidinol dehydrogenase: WJ12_01810.

## Tryptophan biosynthesis, chorismate => tryptophan (module M00023, complete in this genome)
Step 1: Chorismate => Anthranilate. Chorismate + Ammonia <=> Anthranilate + Pyruvate + H2O (R00985, EC 4.1.3.27). Catalysed by anthranilate synthase component I: WJ12_02290; anthranilate synthase component II: WJ12_02285. Alternatively: Chorismate + L-Glutamine <=> Anthranilate + Pyruvate + L-Glutamate (R00986, EC 4.1.3.27). Catalysed by anthranilate synthase component I: WJ12_02290; anthranilate synthase component II: WJ12_02285.
Step 2: Anthranilate => N-(5-Phospho-D-ribosyl)anthranilate. N-(5-Phospho-D-ribosyl)anthranilate + Diphosphate <=> Anthranilate + 5-Phospho-alpha-D-ribose 1-diphosphate (R01073, EC 2.4.2.18). Catalysed by anthranilate phosphoribosyltransferase: trpD (WJ12_02280).
Step 3: N-(5-Phospho-D-ribosyl)anthranilate <=> 1-(2-Carboxyphenylamino)-1-deoxy-D-ribulose 5-phosphate (R03509, EC 5.3.1.24). Catalysed by phosphoribosylanthranilate isomerase: WJ12_25225.
Step 4: 1-(2-Carboxyphenylamino)-1-deoxy-D-ribulose 5-phosphate => Indoleglycerol phosphate. 1-(2-Carboxyphenylamino)-1-deoxy-D-ribulose 5-phosphate <=> Indoleglycerol phosphate + CO2 + H2O (R03508, EC 4.1.1.48). Catalysed by indole-3-glycerol phosphate synthase: trpC (WJ12_02275).
Step 5: Indoleglycerol phosphate => L-Tryptophan. L-Serine + Indoleglycerol phosphate <=> L-Tryptophan + D-Glyceraldehyde 3-phosphate + H2O (R02722, EC 4.2.1.20). Catalysed by tryptophan synthase alpha chain: WJ12_25240; tryptophan synthase beta chain: WJ12_25230.

## Ornithine biosynthesis, glutamate => ornithine (module M00028, complete in this genome)
Step 1: L-Glutamate => N-Acetyl-L-glutamate. Acetyl-CoA + L-Glutamate <=> CoA + N-Acetyl-L-glutamate (R00259, EC 2.3.1.1). Catalysed by amino-acid N-acetyltransferase: WJ12_21620; glutamate N-acetyltransferase / amino-acid N-acetyltransferase: argJ (WJ12_02485); amino-acid N-acetyltransferase: WJ12_10865.
Step 2: N-Acetyl-L-glutamate => N-Acetyl-L-glutamate 5-phosphate. ATP + N-Acetyl-L-glutamate <=> ADP + N-Acetyl-L-glutamate 5-phosphate (R02649, EC 2.7.2.8). Catalysed by acetylglutamate kinase: WJ12_15510, WJ12_22710.
Step 3: N-Acetyl-L-glutamate 5-phosphate => N-Acetyl-L-glutamate 5-semialdehyde. N-Acetyl-L-glutamate 5-semialdehyde + Orthophosphate + NADP+ <=> N-Acetyl-L-glutamate 5-phosphate + NADPH + H+ (R03443, EC 1.2.1.38). Catalysed by N-acetyl-gamma-glutamyl-phosphate reductase: WJ12_01215, WJ12_20685.
Step 4: N-Acetyl-L-glutamate 5-semialdehyde => N-Acetylornithine. N-Acetylornithine + 2-Oxoglutarate <=> N-Acetyl-L-glutamate 5-semialdehyde + L-Glutamate (R02283, EC 2.6.1.11). Catalysed by acetylornithine/N-succinyldiaminopimelate aminotransferase: argD.
Step 5: N-Acetylornithine => L-Ornithine. N-Acetylornithine + H2O <=> Acetate + L-Ornithine (R00669, EC 3.5.1.16). Catalysed by acetylornithine deacetylase: WJ12_09765, WJ12_17270. Alternatively: N-Acetylornithine + L-Glutamate <=> L-Ornithine + N-Acetyl-L-glutamate (R02282, EC 2.3.1.35). Catalysed by glutamate N-acetyltransferase / amino-acid N-acetyltransferase: argJ.

## Glycolysis, core module involving three-carbon compounds (module M00002, complete in this genome)
Step 1: Glycerone phosphate <=> D-Glyceraldehyde 3-phosphate. D-Glyceraldehyde 3-phosphate <=> Glycerone phosphate (R01015, EC 5.3.1.1). Catalysed by triosephosphate isomerase (TIM): WJ12_11405.
Step 2: D-Glyceraldehyde 3-phosphate <=> 3-Phospho-D-glyceroyl phosphate. D-Glyceraldehyde 3-phosphate + Orthophosphate + NAD+ <=> 3-Phospho-D-glyceroyl phosphate + NADH + H+ (R01061, EC 1.2.1.12). Catalysed by glyceraldehyde 3-phosphate dehydrogenase (phosphorylating): gapA (WJ12_02815).
Step 3: 3-Phospho-D-glyceroyl phosphate <=> 3-Phospho-D-glycerate. ATP + 3-Phospho-D-glycerate <=> ADP + 3-Phospho-D-glyceroyl phosphate (R01512, EC 2.7.2.3). Catalysed by phosphoglycerate kinase: WJ12_13175.
Step 4: 3-Phospho-D-glycerate <=> 2-Phospho-D-glycerate. 2-Phospho-D-glycerate <=> 3-Phospho-D-glycerate (R01518, EC 5.4.2.11). Catalysed by 2,3-bisphosphoglycerate-dependent phosphoglycerate mutase: gpmA (WJ12_14355); 2,3-bisphosphoglycerate-dependent phosphoglycerate mutase: WJ12_03050.
Step 5: 2-Phospho-D-glycerate <=> Phosphoenolpyruvate. 2-Phospho-D-glycerate <=> Phosphoenolpyruvate + H2O (R00658, EC 4.2.1.11). Catalysed by enolase 1/2/3: eno (WJ12_10625).
Step 6: Phosphoenolpyruvate => Pyruvate. ATP + Pyruvate <=> ADP + Phosphoenolpyruvate (R00200, EC 2.7.1.40). Catalysed by pyruvate kinase: WJ12_13170.

## Threonine biosynthesis, aspartate => homoserine => threonine (module M00018, complete in this genome)
Step 1: L-Aspartate => 4-Phospho-L-aspartate. Reaction R00480 (WJ12_10465), as in step 1 of module M00016.
Step 2: 4-Phospho-L-aspartate => L-Aspartate 4-semialdehyde. Reaction R02291 (WJ12_25210), as in step 2 of module M00016.
Step 3: L-Aspartate 4-semialdehyde => L-Homoserine. L-Homoserine + NAD+ <=> L-Aspartate 4-semialdehyde + NADH + H+ (R01773, EC 1.1.1.3). Catalysed by homoserine dehydrogenase: WJ12_09295. Alternatively: L-Homoserine + NADP+ <=> L-Aspartate 4-semialdehyde + NADPH + H+ (R01775, EC 1.1.1.3). Catalysed by homoserine dehydrogenase: WJ12_09295.
Step 4: L-Homoserine => O-Phospho-L-homoserine. ATP + L-Homoserine <=> ADP + O-Phospho-L-homoserine (R01771, EC 2.7.1.39). Catalysed by homoserine kinase type II: WJ12_24460.
Step 5: O-Phospho-L-homoserine => L-Threonine. O-Phospho-L-homoserine + H2O <=> L-Threonine + Orthophosphate (R01466, EC 4.2.3.1). Catalysed by threonine synthase: WJ12_09290.

## Pentose phosphate pathway, non-oxidative phase, fructose-6P => ribose-5P (module M00007, complete in this genome)
Step 1: D-Fructose 6-phosphate + D-Glyceraldehyde 3-phosphate <=> D-Erythrose 4-phosphate + D-Xylulose 5-phosphate (R01067, EC 2.2.1.1). Catalysed by transketolase: WJ12_02810.
Step 2: D-Erythrose 4-phosphate + D-Fructose 6-phosphate <=> Sedoheptulose 7-phosphate + D-Glyceraldehyde 3-phosphate. Sedoheptulose 7-phosphate + D-Glyceraldehyde 3-phosphate <=> D-Erythrose 4-phosphate + D-Fructose 6-phosphate (R08575, EC 2.2.1.2). Catalysed by transaldolase: WJ12_11825.
Step 3: Sedoheptulose 7-phosphate + D-Glyceraldehyde 3-phosphate <=> D-Ribose 5-phosphate + D-Xylulose 5-phosphate (R01641, EC 2.2.1.1). Catalysed by transketolase: WJ12_02810.
Step 4: D-Xylulose 5-phosphate <=> D-Ribulose 5-phosphate. D-Ribulose 5-phosphate <=> D-Xylulose 5-phosphate (R01529, EC 5.1.3.1). Catalysed by ribulose-phosphate 3-epimerase: WJ12_02300.
Step 5: D-Ribulose 5-phosphate <=> D-Ribose 5-phosphate. D-Ribose 5-phosphate <=> D-Ribulose 5-phosphate (R01056, EC 5.3.1.6). Catalysed by ribose 5-phosphate isomerase A: WJ12_07665.

## Serine biosynthesis, glycerate-3P => serine (module M00020, complete in this genome)
Step 1: 3-Phospho-D-glycerate <=> 3-Phosphonooxypyruvate. 3-Phospho-D-glycerate + NAD+ <=> 3-Phosphonooxypyruvate + NADH + H+ (R01513, EC 1.1.1.95). Catalysed by D-3-phosphoglycerate dehydrogenase / 2-oxoglutarate reductase: WJ12_15695, WJ12_28495, WJ12_29665, WJ12_31240.
Step 2: 3-Phosphonooxypyruvate <=> O-Phospho-L-serine. O-Phospho-L-serine + 2-Oxoglutarate <=> 3-Phosphonooxypyruvate + L-Glutamate (R04173, EC 2.6.1.52). Catalysed by phosphoserine aminotransferase: WJ12_04830.
Step 3: O-Phospho-L-serine => L-Serine. O-Phospho-L-serine + H2O <=> L-Serine + Orthophosphate (R00582, EC 3.1.3.3). Catalysed by phosphoserine phosphatase: WJ12_08915.

## Phenylalanine biosynthesis, chorismate => phenylpyruvate => phenylalanine (module M00024, complete in this genome)
Step 1: Chorismate <=> Prephenate (R01715, EC 5.4.99.5). Catalysed by chorismate mutase: WJ12_04640; chorismate mutase / prephenate dehydratase: WJ12_04835.
Step 2: Prephenate => Phenylpyruvate. Prephenate <=> Phenylpyruvate + H2O + CO2 (R01373, EC 4.2.1.51, 4.2.1.91). Catalysed by cyclohexadienyl dehydratase: WJ12_00575; chorismate mutase / prephenate dehydratase: WJ12_04835.
Step 3: Phenylpyruvate => L-Phenylalanine. L-Phenylalanine + 2-Oxoglutarate <=> Phenylpyruvate + L-Glutamate (R00694, EC 2.6.1.57, 2.6.1.9). Catalysed by histidinol-phosphate aminotransferase: WJ12_01815, WJ12_14095, WJ12_19750; aromatic-amino-acid transaminase: WJ12_11180, WJ12_27225.

## Tyrosine biosynthesis, chorismate => HPP => tyrosine (module M00025, complete in this genome)
Step 1: Chorismate => Prephenate. Reaction R01715 (WJ12_04640, WJ12_04835), as in step 1 of module M00024.
Step 2: Prephenate => 3-(4-Hydroxyphenyl)pyruvate. Prephenate + NAD+ <=> 3-(4-Hydroxyphenyl)pyruvate + CO2 + NADH + H+ (R01728, EC 1.3.1.12). Catalysed by prephenate dehydrogenase: WJ12_04840.
Step 3: 3-(4-Hydroxyphenyl)pyruvate => L-Tyrosine. L-Tyrosine + 2-Oxoglutarate <=> 3-(4-Hydroxyphenyl)pyruvate + L-Glutamate (R00734, EC 2.6.1.57, 2.6.1.9). Catalysed by histidinol-phosphate aminotransferase: WJ12_01815, WJ12_14095, WJ12_19750; aromatic-amino-acid transaminase: WJ12_11180, WJ12_27225.

## Citrate cycle, first carbon oxidation, oxaloacetate => 2-oxoglutarate (module M00010, complete in this genome)
Step 1: Oxaloacetate + Acetyl-CoA => Citrate. Citrate + CoA <=> Acetyl-CoA + H2O + Oxaloacetate (R00351, EC 2.3.3.1, 2.3.3.5). Catalysed by citrate synthase: WJ12_19650, gltA (WJ12_25100); 2-methylcitrate synthase: WJ12_33420.
Step 2: Citrate => Isocitrate. Citrate <=> cis-Aconitate + H2O (R01325, EC 4.2.1.3). Catalysed by aconitate hydratase: acnA (WJ12_20260), acnA (WJ12_25045); aconitate hydratase 2 / 2-methylisocitrate dehydratase: WJ12_29310. Then: Isocitrate <=> cis-Aconitate + H2O (R01900, EC 4.2.1.3). Catalysed by aconitate hydratase: acnA; aconitate hydratase 2 / 2-methylisocitrate dehydratase: WJ12_29310. Alternatively: Citrate <=> Isocitrate (R01324, EC 4.2.1.3). Catalysed by aconitate hydratase: acnA; aconitate hydratase 2 / 2-methylisocitrate dehydratase: WJ12_29310.
Step 3: Isocitrate => 2-Oxoglutarate. Isocitrate + NADP+ <=> Oxalosuccinate + NADPH + H+ (R01899, EC 1.1.1.42). Catalysed by isocitrate dehydrogenase: WJ12_12685, WJ12_12690. Then: Oxalosuccinate <=> 2-Oxoglutarate + CO2 (R00268, EC 1.1.1.42). Catalysed by isocitrate dehydrogenase: WJ12_12685, WJ12_12690. Alternatively: Isocitrate + NADP+ <=> 2-Oxoglutarate + CO2 + NADPH + H+ (R00267, EC 1.1.1.42). Catalysed by isocitrate dehydrogenase: WJ12_12685, WJ12_12690.

## Proline biosynthesis, glutamate => proline (module M00015, complete in this genome)
Step 1: L-Glutamate => L-Glutamyl 5-phosphate. ATP + L-Glutamate <=> ADP + L-Glutamyl 5-phosphate (R00239, EC 2.7.2.11). Catalysed by glutamate 5-kinase: WJ12_02555.
Step 2: L-Glutamyl 5-phosphate => L-Glutamate 5-semialdehyde. L-Glutamate 5-semialdehyde + Orthophosphate + NADP+ <=> L-Glutamyl 5-phosphate + NADPH + H+ (R03313, EC 1.2.1.41). Catalysed by glutamate-5-semialdehyde dehydrogenase: WJ12_02905.
Step 3: L-Glutamate 5-semialdehyde => (S)-1-Pyrroline-5-carboxylate. L-Glutamate 5-semialdehyde <=> (S)-1-Pyrroline-5-carboxylate + H2O (R03314). Non-enzymatic.
Step 4: (S)-1-Pyrroline-5-carboxylate => L-Proline. L-Proline + NADP+ <=> (S)-1-Pyrroline-5-carboxylate + NADPH + H+ (R01251, EC 1.5.1.2). Catalysed by pyrroline-5-carboxylate reductase: WJ12_03255.

## Arginine biosynthesis, ornithine => arginine (module M00844, complete in this genome)
Step 1: Carbamoyl phosphate + L-Ornithine => L-Citrulline. Carbamoyl phosphate + L-Ornithine <=> Orthophosphate + L-Citrulline (R01398, EC 2.1.3.3). Catalysed by ornithine carbamoyltransferase: WJ12_12830.
Step 2: L-Citrulline + L-Aspartate => N-(L-Arginino)succinate. ATP + L-Citrulline + L-Aspartate <=> AMP + Diphosphate + N-(L-Arginino)succinate (R01954, EC 6.3.4.5). Catalysed by argininosuccinate synthase: WJ12_23770.
Step 3: N-(L-Arginino)succinate => L-Arginine + Fumarate. N-(L-Arginino)succinate <=> Fumarate + L-Arginine (R01086, EC 4.3.2.1). Catalysed by argininosuccinate lyase: WJ12_12215, WJ12_18400.

## Cysteine biosynthesis, serine => cysteine (module M00021, complete in this genome)
Step 1: L-Serine => O-Acetyl-L-serine. L-Serine + Acetyl-CoA <=> O-Acetyl-L-serine + CoA (R00586, EC 2.3.1.30). Catalysed by serine O-acetyltransferase: WJ12_10510, WJ12_20830, WJ12_22690.
Step 2: O-Acetyl-L-serine + Hydrogen sulfide => L-Cysteine. O-Acetyl-L-serine + Hydrogen sulfide <=> L-Cysteine + Acetate (R00897, EC 2.5.1.47). Catalysed by cysteine synthase: WJ12_27785.

## Methionine biosynthesis, aspartate => homoserine => methionine (module M00017, partly present)
Step 1: L-Aspartate => 4-Phospho-L-aspartate. Reaction R00480 (WJ12_10465), as in step 1 of module M00016.
Step 2: 4-Phospho-L-aspartate => L-Aspartate 4-semialdehyde. Reaction R02291 (WJ12_25210), as in step 2 of module M00016.
Step 3: L-Aspartate 4-semialdehyde => L-Homoserine. Reaction R01773 (WJ12_09295), as in step 3 of module M00018. Alternatively: Reaction R01775 (WJ12_09295), as in step 3 of module M00018.
Step 4: L-Homoserine => O-Succinyl-L-homoserine. Succinyl-CoA + L-Homoserine <=> CoA + O-Succinyl-L-homoserine (R01777, EC 2.3.1.46). Catalysed by homoserine O-acetyltransferase/O-succinyltransferase: metX (WJ12_15525), WJ12_17765.
Step 5: O-Succinyl-L-homoserine => L-Cystathionine. Reaction R03260. No gene is listed for this step.
Step 6: From the product of step 3: L-Homoserine => O-Phospho-L-homoserine. Reaction R01771 (WJ12_24460), as in step 4 of module M00018.
Step 7: O-Phospho-L-homoserine => L-Cystathionine. Reaction R13363. No gene is listed for this step.
Step 8: L-Cystathionine => L-Homocysteine. L-Cystathionine + H2O <=> L-Homocysteine + Ammonia + Pyruvate (R01286, EC 4.4.1.13). Catalysed by cysteine-S-conjugate beta-lyase: WJ12_08530, WJ12_08920.
Step 9: L-Homocysteine => L-Methionine. 5-Methyltetrahydrofolate + L-Homocysteine <=> Tetrahydrofolate + L-Methionine (R00946, EC 2.1.1.13). Catalysed by 5-methyltetrahydrofolate--homocysteine methyltransferase: WJ12_14655, WJ12_14660. Alternatively: 5-Methyltetrahydropteroyltri-L-glutamate + L-Homocysteine <=> Tetrahydropteroyltri-L-glutamate + L-Methionine (R04405, EC 2.1.1.14). Catalysed by 5-methyltetrahydropteroyltriglutamate--homocysteine methyltransferase: WJ12_32455.

## Isoleucine biosynthesis, pyruvate => 2-oxobutanoate (module M00535, partly present)
Step 1: Pyruvate => (R)-2-Methylmalate. Reaction R07399. No gene is listed for this step.
Step 2: (R)-2-Methylmalate => 2-Methylmaleate. (R)-2-Methylmalate <=> 2-Methylmaleate + H2O (R03896, EC 4.2.1.35). Catalysed by 3-isopropylmalate/(R)-2-methylmalate dehydratase large subunit: WJ12_20965, WJ12_21005, WJ12_25185; 3-isopropylmalate/(R)-2-methylmalate dehydratase small subunit: WJ12_20970, WJ12_25195.
Step 3: 2-Methylmaleate => D-erythro-3-Methylmalate. 2-Methylmaleate + H2O <=> D-erythro-3-Methylmalate (R03898, EC 4.2.1.35). Catalysed by 3-isopropylmalate/(R)-2-methylmalate dehydratase large subunit: WJ12_20965, WJ12_21005, WJ12_25185; 3-isopropylmalate/(R)-2-methylmalate dehydratase small subunit: WJ12_20970, WJ12_25195.
Step 4: D-erythro-3-Methylmalate => 2-Oxobutanoate. 2-Oxobutanoate + CO2 + NADH + H+ <=> D-erythro-3-Methylmalate + NAD+ (R00994, EC 1.1.1.85). Catalysed by 3-isopropylmalate dehydrogenase: WJ12_20950, WJ12_25200.

## Formaldehyde assimilation, ribulose monophosphate pathway (module M00345, partly present)
Step 1: D-Ribulose 5-phosphate + Formaldehyde <=> D-arabino-Hex-3-ulose 6-phosphate. Reaction R05338. No gene is listed for this step.
Step 2: D-arabino-Hex-3-ulose 6-phosphate <=> D-Fructose 6-phosphate. Reaction R05339. No gene is listed for this step.
Step 3: D-Fructose 6-phosphate <=> D-Fructose 1,6-bisphosphate. ATP + D-Fructose 6-phosphate <=> ADP + D-Fructose 1,6-bisphosphate (R00756, EC 2.7.1.11). Catalysed by 6-phosphofructokinase 2: WJ12_16280.
Step 4: D-Fructose 1,6-bisphosphate <=> D-Glyceraldehyde 3-phosphate. D-Fructose 1,6-bisphosphate <=> Glycerone phosphate + D-Glyceraldehyde 3-phosphate (R01068, EC 4.1.2.13). Catalysed by fructose-bisphosphate aldolase, class II: WJ12_13165.

## Further reactions
* N-Acetyl-L-citrulline => L-Citrulline. N-Acetyl-L-citrulline + H2O <=> Acetate + L-Citrulline (R09107, EC 3.5.1.16). Catalysed by acetylornithine deacetylase: WJ12_09765, WJ12_17270.
* L-Threonine => 2-Oxobutanoate. L-Threonine <=> 2-Oxobutanoate + Ammonia (R00996, EC 4.3.1.19). Catalysed by threonine dehydratase: WJ12_09770, WJ12_13690, WJ12_29200; L-serine/L-threonine ammonia-lyase: WJ12_06175.
* L-Methionine => S-Adenosyl-L-methionine. Orthophosphate + Diphosphate + S-Adenosyl-L-methionine <=> ATP + L-Methionine + H2O (R00177, EC 2.5.1.6). Catalysed by S-adenosylmethionine synthetase: WJ12_15440.
* S-Adenosyl-L-homocysteine => S-Ribosyl-L-homocysteine. S-Adenosyl-L-homocysteine + H2O <=> S-Ribosyl-L-homocysteine + Adenine (R00194, EC 3.2.2.9). Catalysed by adenosylhomocysteine nucleosidase: WJ12_07115.
* Prephenate => L-Arogenate. Oxaloacetate + L-Arogenate <=> L-Aspartate + Prephenate (R01731, EC 2.6.1.57). Catalysed by aromatic-amino-acid transaminase: WJ12_11180, WJ12_27225.
* L-Arogenate => L-Phenylalanine. L-Arogenate <=> L-Phenylalanine + H2O + CO2 (R00691, EC 4.2.1.51, 4.2.1.91). Catalysed by cyclohexadienyl dehydratase: WJ12_00575; chorismate mutase / prephenate dehydratase: WJ12_04835.
* D-Ribose 5-phosphate => 5-Phospho-alpha-D-ribose 1-diphosphate. ATP + D-Ribose 5-phosphate <=> AMP + 5-Phospho-alpha-D-ribose 1-diphosphate (R01049, EC 2.7.6.1). Catalysed by ribose-phosphate pyrophosphokinase: WJ12_14080.
* 3-Methyl-2-oxobutanoic acid => alpha-Isopropylmalate. alpha-Isopropylmalate + CoA <=> Acetyl-CoA + 3-Methyl-2-oxobutanoic acid + H2O (R01213, EC 2.3.3.13). Catalysed by 2-isopropylmalate synthase: WJ12_11445, WJ12_14130, WJ12_21445.
* alpha-Isopropylmalate => (2R,3S)-3-Isopropylmalate. (2R,3S)-3-Isopropylmalate <=> alpha-Isopropylmalate (R10170, EC 4.2.1.33). Catalysed by 3-isopropylmalate/(R)-2-methylmalate dehydratase large subunit: WJ12_20965, WJ12_21005, WJ12_25185; 3-isopropylmalate/(R)-2-methylmalate dehydratase small subunit: WJ12_20970, WJ12_25195.
* (2R,3S)-3-Isopropylmalate => 4-Methyl-2-oxopentanoate. (2R,3S)-3-Isopropylmalate + NAD+ <=> 4-Methyl-2-oxopentanoate + CO2 + NADH + H+ (R10052, EC 1.1.1.85). Catalysed by 3-isopropylmalate dehydrogenase: WJ12_20950, WJ12_25200.
* L-Aspartate => L-Asparagine. ATP + L-Aspartate + L-Glutamine + H2O <=> AMP + Diphosphate + L-Asparagine + L-Glutamate (R00578, EC 6.3.5.4). Catalysed by asparagine synthase (glutamine-hydrolysing): WJ12_08835, WJ12_30290.
* L-Glutamate => L-Glutamine. ATP + L-Glutamate + Ammonia <=> ADP + Orthophosphate + L-Glutamine (R00253, EC 6.3.1.2). Catalysed by glutamine synthetase: glnA (WJ12_10830), WJ12_10910, WJ12_15005, WJ12_30540.
* L-Glutamine => L-Glutamate. 2 L-Glutamate + NADP+ <=> L-Glutamine + 2-Oxoglutarate + NADPH + H+ (R00114, EC 1.4.1.13). Catalysed by glutamate synthase (NADPH) large chain: WJ12_01695; glutamate synthase (NADPH) small chain: gltD (WJ12_01700).
* L-Threonine <=> Glycine. L-Threonine <=> Glycine + Acetaldehyde (R00751, EC 4.1.2.48). Catalysed by threonine aldolase: WJ12_33255.
* Glycine <=> L-Serine. 5,10-Methylenetetrahydrofolate + Glycine + H2O <=> Tetrahydrofolate + L-Serine (R00945, EC 2.1.2.1). Catalysed by glycine hydroxymethyltransferase: glyA (WJ12_03620), glyA (WJ12_31530).
* L-Serine => Pyruvate. L-Serine <=> Pyruvate + Ammonia (R00220, EC 4.3.1.17, 4.3.1.19). Catalysed by L-serine dehydratase: WJ12_00735, WJ12_31895; threonine dehydratase: WJ12_09770, WJ12_13690, WJ12_29200; L-serine/L-threonine ammonia-lyase: WJ12_06175.
* L-Ornithine => L-Proline. L-Ornithine <=> L-Proline + Ammonia (R00671, EC 4.3.1.12). Catalysed by ornithine cyclodeaminase: WJ12_23010.
* 2-Oxoglutarate <=> L-Glutamate. L-Alanine + 2-Oxoglutarate <=> Pyruvate + L-Glutamate (R00258, EC 2.6.1.2). Catalysed by alanine-synthesizing transaminase: WJ12_09300.
* (S)-1-Pyrroline-5-carboxylate => L-Proline. L-Proline + NAD+ <=> (S)-1-Pyrroline-5-carboxylate + NADH + H+ (R01248, EC 1.5.1.2). Catalysed by pyrroline-5-carboxylate reductase: WJ12_03255.
* O-Phospho-L-serine => L-Cysteine. O-Phospho-L-serine + Hydrogen sulfide <=> L-Cysteine + Orthophosphate (R07274, EC 2.5.1.47). Catalysed by cysteine synthase: WJ12_27785.
* L-Phenylalanine => L-Tyrosine. Tetrahydrobiopterin + L-Phenylalanine + Oxygen <=> Dihydrobiopterin + L-Tyrosine + H2O (R01795, EC 1.14.16.1). Catalysed by phenylalanine-4-hydroxylase: WJ12_00430.
* O-Acetyl-L-serine => S-Sulfo-L-cysteine. O-Acetyl-L-serine + Thiosulfate <=> S-Sulfo-L-cysteine + Acetate (R03132, EC 2.5.1.144). Catalysed by S-sulfo-L-cysteine synthase (O-acetyl-L-serine-dependent): WJ12_04895.
* L-Histidinol => L-Histidine. L-Histidinol + 2 NAD+ + H2O <=> L-Histidine + 2 NADH + 2 H+ (R01158, EC 1.1.1.23). Catalysed by histidinol dehydrogenase: WJ12_01810.
* L-Leucine <=> 4-Methyl-2-oxopentanoate. L-Leucine + 2-Oxoglutarate <=> 4-Methyl-2-oxopentanoate + L-Glutamate (R01090, EC 2.6.1.42). Catalysed by branched-chain amino acid aminotransferase: WJ12_13190, WJ12_27600.

## Modules complete in this genome
* Valine/isoleucine biosynthesis, pyruvate => valine / 2-oxobutanoate => isoleucine (M00019)
* Serine biosynthesis, glycerate-3P => serine (M00020)
* Cysteine biosynthesis, serine => cysteine (M00021)
* Shikimate pathway, phosphoenolpyruvate + erythrose-4P => chorismate (M00022)
* Tryptophan biosynthesis, chorismate => tryptophan (M00023)
* Phenylalanine biosynthesis, chorismate => phenylpyruvate => phenylalanine (M00024)
* Tyrosine biosynthesis, chorismate => HPP => tyrosine (M00025)
* Histidine biosynthesis, PRPP => histidine (M00026)
* Ornithine biosynthesis, glutamate => ornithine (M00028)
* Citrate cycle, first carbon oxidation, oxaloacetate => 2-oxoglutarate (M00010)
* Glycolysis, core module involving three-carbon compounds (M00002)
* PRPP biosynthesis, ribose-5P => PRPP (M00005)
* Pentose phosphate pathway, non-oxidative phase, fructose-6P => ribose-5P (M00007)
* Proline biosynthesis, glutamate => proline (M00015)
* Lysine biosynthesis, succinyl-DAP pathway, aspartate => lysine (M00016)
* Threonine biosynthesis, aspartate => homoserine => threonine (M00018)
* Isoleucine biosynthesis, threonine => 2-oxobutanoate => isoleucine (M00570)
* Leucine biosynthesis, 2-oxoisovalerate => 2-oxoisocaproate (M00432)
* Arginine biosynthesis, ornithine => arginine (M00844)
